1710.44 (emmamglass/ProbioticsAndWomensHealth): alpha-Linolenic acid metabolism
Organism: Cellulosimicrobium cellulans
6 reactions and 3 genes.
The model file names no subsystems; reactions are grouped by the subsystem or pathway that their identifiers have in BiGG, VMH, KEGG or MetaCyc, so a group may be only a fragment of its pathway.
The model names genes by KEGG entries, such as cdo:CDOO_09020. These are probably homologs, not this organism's own genes.

- OPC4-CoA + FAD ⇌ trans-2-Enoyl-OPC4-CoA + FADH2 in the cytosol. rxn07686 (EC 1.3.3.6), encoded by cdo:CDOO_09020 or cet:B8281_00930.
- OPC8-CoA + FAD ⇌ trans-2-Enoyl-OPC8-CoA + FADH2 in the cytosol. rxn07678 (EC 1.3.3.6), encoded by cdo:CDOO_09020 or cet:B8281_00930.
- OPC6-CoA + FAD ⇌ trans-2-Enoyl-OPC6-CoA + FADH2 in the cytosol. rxn07682 (EC 1.3.3.6), encoded by cdo:CDOO_09020 or cet:B8281_00930.
- (+)-7-Isojasmonic acid CoA + Acetyl-CoA ⇌ 3-Oxo-OPC4-CoA + CoA in the cytosol. rxn07689 (EC 2.3.1.16), encoded by cet:B8281_13845.
- OPC6-CoA + Acetyl-CoA ⇌ 3-Oxo-OPC8-CoA + CoA in the cytosol. rxn07681 (EC 2.3.1.16), encoded by cet:B8281_13845.
- OPC4-CoA + Acetyl-CoA ⇌ 3-Oxo-OPC6-CoA + CoA in the cytosol. rxn07685 (EC 2.3.1.16), encoded by cet:B8281_13845.